# Caprolactam degradation - Brucella suis ATCC 23445
KEGG pathway bmt00930
Organism: Brucella suis ATCC 23445 (Prokaryotes > Bacteria > Alphaproteobacteria > Brucella)
Derived from the reference map by orthology, which does not show that the pathway is active here.
Class: Metabolism > Xenobiotics biodegradation and metabolism

## Reactions
- Adipyl-CoA => 5-Carboxy-2-pentenoyl-CoA. Adipyl-CoA + FAD <=> 5-Carboxy-2-pentenoyl-CoA + FADH2 (R06943, EC 1.3.99.-). Catalysed by acyl-CoA dehydrogenase: BSUIS_B0224.
- 5-Carboxy-2-pentenoyl-CoA => (3S)-3-Hydroxyadipyl-CoA. 5-Carboxy-2-pentenoyl-CoA + H2O <=> (3S)-3-Hydroxyadipyl-CoA (R06942, EC 4.2.1.17). Catalysed by enoyl-CoA hydratase: BSUIS_A2022, BSUIS_B0226, BSUIS_B1083; 3-hydroxyacyl-CoA dehydrogenase / enoyl-CoA hydratase / 3-hydroxybutyryl-CoA epimerase: BSUIS_B0785.
- (3S)-3-Hydroxyadipyl-CoA => 3-Oxoadipyl-CoA. (3S)-3-Hydroxyadipyl-CoA + NAD+ <=> 3-Oxoadipyl-CoA + NADH + H+ (R06941, EC 1.1.1.35). Catalysed by 3-hydroxyacyl-CoA dehydrogenase / enoyl-CoA hydratase / 3-hydroxybutyryl-CoA epimerase: BSUIS_B0785.
